AGORA2 Escherichia coli DEC6C: Peptide metabolism
Organism: Escherichia coli DEC6C
18 reactions and 10 genes.

reaction | equation | compartment | EC | gene rule | PMID
Hydrolysis of L-alanyl-L-aspartate | L-alanyl-L-aspartate + Water <-> L-alanine + L-aspartate | cytosol | 3.4.11.23 | (WP_001018194.1 or ECDEC6C_RS01760) or ECDEC6C_RS25480 or ECDEC6C_RS15325 or ECDEC6C_RS05990 or ECDEC6C_RS02210 or ECDEC6C_RS05405 or (ECDEC6C_RS16055 or WP_000133592.1) or (ECDEC6C_RS25900 or ECDEC6C_RS05405) | -
Hydrolysis of L-alanyl-L-glutamine | L-alanyl-L-glutamine + Water <-> L-alanine + L-glutamine | cytosol | 3.4.11.23 | (ECDEC6C_RS01760 or WP_001018194.1) or ECDEC6C_RS25480 or ECDEC6C_RS15325 or ECDEC6C_RS05990 or ECDEC6C_RS02210 or ECDEC6C_RS05405 or (ECDEC6C_RS16055 or WP_000133592.1) or (ECDEC6C_RS25900 or ECDEC6C_RS05405) | -
Hydrolysis of L-alanyl-L-glutamate | L-alanyl-L-glutamate + Water <-> L-alanine + L-glutamate | cytosol | 3.4.11.23 | (ECDEC6C_RS01760 or WP_001018194.1) or ECDEC6C_RS25480 or ECDEC6C_RS15325 or ECDEC6C_RS05990 or ECDEC6C_RS02210 or ECDEC6C_RS05405 or (WP_000133592.1 or ECDEC6C_RS16055) or (ECDEC6C_RS05405 or ECDEC6C_RS25900) | -
Hydrolysis of L-alanylglycine | L-alanylglycine + Water <-> L-alanine + Glycine | cytosol | 3.4.11.23 | (WP_001018194.1 or ECDEC6C_RS01760) or ECDEC6C_RS25480 or ECDEC6C_RS15325 or ECDEC6C_RS05990 or ECDEC6C_RS02210 or ECDEC6C_RS05405 or (ECDEC6C_RS16055 or WP_000133592.1) or (ECDEC6C_RS05405 or ECDEC6C_RS25900) | -
Hydrolysis of L-alanyl-L-histidine | L-alanyl-L-histidine + Water <-> L-alanine + L-histidine | cytosol | 3.4.11.23 | (ECDEC6C_RS01760 or WP_001018194.1) or ECDEC6C_RS25480 or ECDEC6C_RS15325 or ECDEC6C_RS05990 or ECDEC6C_RS02210 or ECDEC6C_RS05405 or (WP_000133592.1 or ECDEC6C_RS16055) or (ECDEC6C_RS05405 or ECDEC6C_RS25900) | -
Hydrolysis of L-alanyl-L-leucine | L-alanyl-L-leucine + Water <-> L-alanine + L-leucine | cytosol | 3.4.11.23 | (ECDEC6C_RS01760 or WP_001018194.1) or ECDEC6C_RS25480 or ECDEC6C_RS15325 or ECDEC6C_RS05990 or ECDEC6C_RS02210 or ECDEC6C_RS05405 or (ECDEC6C_RS16055 or WP_000133592.1) or (ECDEC6C_RS25900 or ECDEC6C_RS05405) | -
Hydrolysis of L-alanyl-L-threonine | L-alanyl-L-threonine + Water <-> L-alanine + L-threonine | cytosol | 3.4.11.23 | (WP_001018194.1 or ECDEC6C_RS01760) or ECDEC6C_RS25480 or ECDEC6C_RS15325 or ECDEC6C_RS05990 or ECDEC6C_RS02210 or ECDEC6C_RS05405 or (WP_000133592.1 or ECDEC6C_RS16055) or (ECDEC6C_RS25900 or ECDEC6C_RS05405) | -
Hydrolysis of L-methionyl-L-alanine | Water + L-methionyl-L-alanine <-> L-alanine + L-methionine | cytosol | 3.4.11.23 | (WP_001018194.1 or ECDEC6C_RS01760) or ECDEC6C_RS25480 or ECDEC6C_RS15325 or ECDEC6C_RS05990 or ECDEC6C_RS02210 or ECDEC6C_RS05405 or (WP_000133592.1 or ECDEC6C_RS16055) or (ECDEC6C_RS25900 or ECDEC6C_RS05405) | -
Hydrolysis of Glycyl-L-methionine | Glycyl-L-methionine + Water <-> Glycine + L-methionine | cytosol | 3.4.11.23 | (ECDEC6C_RS01760 or WP_001018194.1) or ECDEC6C_RS25480 or ECDEC6C_RS15325 or ECDEC6C_RS05990 or ECDEC6C_RS02210 or ECDEC6C_RS05405 or (WP_000133592.1 or ECDEC6C_RS16055) or (ECDEC6C_RS25900 or ECDEC6C_RS05405) | -
Hydrolysis of Glycyl-L-asparagine | Glycyl-L-asparagine + Water <-> L-asparagine + Glycine | cytosol | 3.4.11.23 | (ECDEC6C_RS01760 or WP_001018194.1) or ECDEC6C_RS25480 or ECDEC6C_RS15325 or ECDEC6C_RS05990 or ECDEC6C_RS02210 or ECDEC6C_RS05405 or (WP_000133592.1 or ECDEC6C_RS16055) or (ECDEC6C_RS05405 or ECDEC6C_RS25900) | -
Hydrolysis of Glycyl-L-aspartate | Glycyl-L-aspartate + Water <-> L-aspartate + Glycine | cytosol | 3.4.11.23 | (ECDEC6C_RS01760 or WP_001018194.1) or ECDEC6C_RS25480 or ECDEC6C_RS15325 or ECDEC6C_RS05990 or ECDEC6C_RS02210 or ECDEC6C_RS05405 or (ECDEC6C_RS16055 or WP_000133592.1) or (ECDEC6C_RS25900 or ECDEC6C_RS05405) | -
Hydrolysis of Glycyl-L-glutamine | Glycyl-L-glutamine + Water <-> L-glutamine + Glycine | cytosol | 3.4.11.23 | (ECDEC6C_RS01760 or WP_001018194.1) or ECDEC6C_RS25480 or ECDEC6C_RS15325 or ECDEC6C_RS05990 or ECDEC6C_RS02210 or ECDEC6C_RS05405 or (ECDEC6C_RS16055 or WP_000133592.1) or (ECDEC6C_RS05405 or ECDEC6C_RS25900) | -
Hydrolysis of Glycyl-L-glutamate | Glycyl-L-glutamate + Water <-> L-glutamate + Glycine | cytosol | 3.4.11.23 | (ECDEC6C_RS01760 or WP_001018194.1) or ECDEC6C_RS25480 or ECDEC6C_RS15325 or ECDEC6C_RS05990 or ECDEC6C_RS02210 or ECDEC6C_RS05405 or (WP_000133592.1 or ECDEC6C_RS16055) or (ECDEC6C_RS05405 or ECDEC6C_RS25900) | -
Hydrolysis of Glycylleucine | Glycylleucine + Water <-> Glycine + L-leucine | cytosol | 3.4.11.2 | (ECDEC6C_RS01760 or WP_001018194.1) or ECDEC6C_RS25480 or ECDEC6C_RS15325 or ECDEC6C_RS05990 or ECDEC6C_RS02210 or ECDEC6C_RS05405 or (ECDEC6C_RS16055 or WP_000133592.1) or (ECDEC6C_RS25900 or ECDEC6C_RS05405) | -
Hydrolysis of Glycylphenylalanine | Glycylphenylalanine + Water <-> Glycine + L-phenylalanine | cytosol | 3.4.11.2 | (WP_001018194.1 or ECDEC6C_RS01760) or ECDEC6C_RS25480 or ECDEC6C_RS15325 or ECDEC6C_RS05990 or ECDEC6C_RS02210 or ECDEC6C_RS05405 or (ECDEC6C_RS16055 or WP_000133592.1) or (ECDEC6C_RS25900 or ECDEC6C_RS05405) | -
Hydrolysis of Prolylglycine | Glycylproline + Water <-> Glycine + L-proline | cytosol | 3.4.13.18 | (ECDEC6C_RS01760 or WP_001018194.1) or ECDEC6C_RS25480 or ECDEC6C_RS15325 or ECDEC6C_RS05990 or ECDEC6C_RS02210 or ECDEC6C_RS05405 or (WP_000133592.1 or ECDEC6C_RS16055) or (ECDEC6C_RS25900 or ECDEC6C_RS05405) | -
Hydrolysis of Glycyl-L-tyrosine | Glycyl-L-tyrosine + Water <-> Glycine + L-tyrosine | cytosol | 3.4.11.23 | (ECDEC6C_RS01760 or WP_001018194.1) or ECDEC6C_RS25480 or ECDEC6C_RS15325 or ECDEC6C_RS05990 or ECDEC6C_RS02210 or ECDEC6C_RS05405 or (WP_000133592.1 or ECDEC6C_RS16055) or (ECDEC6C_RS25900 or ECDEC6C_RS05405) | -
Gly-Cys aminopeptidase | Gly-Cys + Water -> L-cysteine + Glycine | cytosol | - | (ECDEC6C_RS01760 or WP_001018194.1) or ECDEC6C_RS25480 or ECDEC6C_RS15325 or ECDEC6C_RS05990 or ECDEC6C_RS02210 or ECDEC6C_RS05405 or (WP_000133592.1 or ECDEC6C_RS16055) or (ECDEC6C_RS05405 or ECDEC6C_RS25900) | -